Glycolysis / Gluconeogenesis in an organism or community that the file does not name
Subsystem of AAA041L13 (celawson87/reverseEcology), a genome-scale metabolic model of an organism or community that the file does not name. It holds 13 reactions and 15 genes.
The model file names no subsystems; reactions are grouped by the subsystem or pathway that their identifiers have in BiGG, VMH, KEGG or MetaCyc, so a group may be only a fragment of its pathway.

reaction | equation | compartment | EC | gene rule | PMID
rxn00459_c: 2-Phospho-D-glycerate hydro-lyase | 2-Phospho-D-glycerate <-> H2O + Phosphoenolpyruvate | cytosol | 4.2.1.11 | AAA041L13_CDS_1952 | -
rxn00148_c: ATP:pyruvate O2-phosphotransferase | ATP + Pyruvate <-> ADP + Phosphoenolpyruvate | cytosol | 2.7.1.40 | AAA041L13_CDS_1567 | -
rxn00305_c: GTP:oxaloacetate carboxy-lyase (transphosphorylating) | Oxaloacetate + GTP + H+ -> CO2 + GDP + Phosphoenolpyruvate | cytosol | 4.1.1.32 | AAA041L13_CDS_2399 | -
rxn00011_c: pyruvate:thiamin diphosphate acetaldehydetransferase | Pyruvate + TPP + H+ -> CO2 + 2-Hydroxyethyl-ThPP | cytosol | 1.2.4.1, 2.2.1.6, 4.1.1.1 | AAA041L13_CDS_2677 and AAA041L13_CDS_2678 | -
rxn00781_c: D-Glyceraldehyde-3-phosphate:NAD+ oxidoreductase(phosphorylating) | NAD + Phosphate + Glyceraldehyde3-phosphate <-> NADH + 1,3-Bisphospho-D-glycerate | cytosol | 1.2.1.12, 1.2.1.59 | AAA041L13_CDS_1586 | -
rxn01100_c: ATP:3-phospho-D-glycerate 1-phosphotransferase | ATP + H+ + 3-Phosphoglycerate <-> ADP + 1,3-Bisphospho-D-glycerate | cytosol | 2.7.2.3 | AAA041L13_CDS_1587 | -
rxn00543_c: Ethanol:NAD+ oxidoreductase | NAD + Ethanol <-> NADH + H+ + Acetaldehyde | cytosol | 1.1.1.1, 1.1.1.71 | AAA041L13_CDS_1816 | -
rxn00506_c: Acetaldehyde:NAD+ oxidoreductase | H2O + NAD + Acetaldehyde -> NADH + Acetate + 2 H+ | cytosol | 1.2.1.3, 1.2.1.5 | AAA041L13_CDS_1629 or AAA041L13_CDS_1628 | -
rxn00175_c: Acetate:CoA ligase (AMP-forming) | ATP + CoA + Acetate + H+ <-> PPi + AMP + Acetyl-CoA | cytosol | 6.2.1.1 | AAA041L13_CDS_2573 or AAA041L13_CDS_2433 | -
rxn01106_c: 2-Phospho-D-glycerate 2,3-phosphomutase | 2-Phospho-D-glycerate <-> 3-Phosphoglycerate | cytosol | 5.4.2.1, 5.4.2.11, 5.4.2.12 | AAA041L13_CDS_2250 | -
rxn01977_c: alpha-D-Glucose 6-phosphate ketol-isomerase | D-glucose-6-phosphate <-> beta-D-Glucose 6-phosphate | cytosol | 5.1.3.15, 5.3.1.9 | AAA041L13_CDS_1591 | -
rxn02380_c: beta-D-Glucose 6-phosphate ketol-isomerase | beta-D-Glucose 6-phosphate <-> D-fructose-6-phosphate | cytosol | 5.3.1.9 | AAA041L13_CDS_1591 | -
rxn00747_c: D-Glyceraldehyde-3-phosphate ketol-isomerase | Glyceraldehyde3-phosphate <-> Glycerone-phosphate | cytosol | 5.3.1.1 | AAA041L13_CDS_1588 | -